Lysine biosynthesis in an organism or community that the file does not name
Subsystem of unknown_taxon_SEED_model (freiburgermsu/CommScores), a genome-scale metabolic model of an organism or community that the file does not name. It holds 12 reactions and 21 genes.
The model file names no subsystems; reactions are grouped by the subsystem or pathway that their identifiers have in BiGG, VMH, KEGG or MetaCyc, so a group may be only a fragment of its pathway.

reaction | equation | compartment | EC | gene rule | PMID
N Succinyl L 2 6 diaminoheptanedioate 2 oxoglutarate amino transferase | 2-Oxoglutarate + N-Succinyl-L-2,6-diaminopimelate ⇌ L-Glutamate + N-Succinyl-L-2-amino-6-oxopimelate | cytosol | 2.6.1.17 | PK_S18_assembly.RAST.CDS.2506 | -
N-Succinyl-LL-2,6-diaminoheptanedioate amidohydrolase | H2O + N-Succinyl-L-2,6-diaminopimelate ⇌ Succinate + LL-2,6-Diaminopimelate | cytosol | 3.5.1.18 | PK_S18_assembly.RAST.CDS.2496 or PK_S18_assembly.RAST.CDS.2496_mRNA | -
LL-2,6-Diaminoheptanedioate 2-epimerase | LL-2,6-Diaminopimelate ⇌ meso-2,6-Diaminopimelate | cytosol | 5.1.1.7 | PK_S18_assembly.RAST.CDS.2026 or PK_S18_assembly.RAST.CDS.2026_mRNA or PK_S18_assembly.RAST.CDS.3293 or PK_S18_assembly.RAST.CDS.3293_mRNA | -
UDP N acetylmuramoyl L alanyl D glutamate L meso 2 6 diaminoheptanedioate gamma ligase ADP forming | ATP + meso-2,6-Diaminopimelate + UDP-N-acetylmuramoyl-L-alanyl-D-glutamate → ADP + Phosphate + H+ + UDP-N-acetylmuramoyl-L-alanyl-D-gamma-glutamyl-meso-2-6-diaminopimelate | cytosol | 6.3.2.13 | PK_S18_assembly.RAST.CDS.3213 or PK_S18_assembly.RAST.CDS.3213_mRNA | -
UDP N acetylmuramoyl L alanyl D glutamyl meso 2 6 diaminoheptanedioate D alanyl D alanine ligaseADP forming | ATP + Ala-Ala + UDP-N-acetylmuramoyl-L-alanyl-D-gamma-glutamyl-meso-2-6-diaminopimelate → ADP + Phosphate + H+ + UDP-N-acetylmuramoyl-L-alanyl-D-glutamyl-6-carboxy-L-lysyl-D-alanyl- D-alanine | cytosol | 6.3.2.10, 6.3.2.15 | PK_S18_assembly.RAST.CDS.3214 or PK_S18_assembly.RAST.CDS.3214_mRNA | -
meso 2 6 diaminoheptanedioate carboxy lyase L lysine forming | H+ + meso-2,6-Diaminopimelate → CO2 + L-Lysine | cytosol | 4.1.1.20 | PK_S18_assembly.RAST.CDS.2027 or PK_S18_assembly.RAST.CDS.2027_mRNA | -
L-aspartate-4-semialdehyde hydro-lyase [adding pyruvate and cyclizing; (2S,4S)-4-hydroxy-2,3,4,5-tetrahydrodipicolinate-forming] | Pyruvate + L-Aspartate4-semialdehyde → H2O + H+ + (2S,4S)-4-Hydroxy-2,3,4,5-tetrahydrodipicolinate | cytosol | 4.3.3.7 | (PK_S18_assembly.RAST.CDS.2599 or PK_S18_assembly.RAST.CDS.2599_mRNA) and (PK_S18_assembly.RAST.CDS.5548 or PK_S18_assembly.RAST.CDS.5548_mRNA) | -
2,3,4,5-tetrahydrodipicolinate:NADP+ 4-oxidoreductase | H2O + NADP + tetrahydrodipicolinate ⇌ NADPH + H+ + (2S,4S)-4-Hydroxy-2,3,4,5-tetrahydrodipicolinate | cytosol | - | PK_S18_assembly.RAST.CDS.465 or PK_S18_assembly.RAST.CDS.465_mRNA | -
2,3,4,5-tetrahydrodipicolinate:NAD+ 4-oxidoreductase | H2O + NAD + tetrahydrodipicolinate ⇌ NADH + H+ + (2S,4S)-4-Hydroxy-2,3,4,5-tetrahydrodipicolinate | cytosol | 1.17.1.8 | PK_S18_assembly.RAST.CDS.465 or PK_S18_assembly.RAST.CDS.465_mRNA | -
rxn03012 | L-2-Amino-6-oxopimelate → H2O + H+ + tetrahydrodipicolinate | cytosol | 3.5.99.- | unknown gene | -
Succinyl CoA 2 3 4 5 tetrahydropyridine 2 6 dicarboxylate N succinyltransferase | H2O + Succinyl-CoA + tetrahydrodipicolinate → CoA + N-Succinyl-L-2-amino-6-oxopimelate | cytosol | 2.3.1.117 | PK_S18_assembly.RAST.CDS.2501 or PK_S18_assembly.RAST.CDS.2501_mRNA | -
2,3,4,5-Tetrahydrodipicolinate:NADP+ oxidoreductase | NADP + tetrahydrodipicolinate ⇌ NADPH + H+ + Dihydrodipicolinate | cytosol | 1.3.1.26 | PK_S18_assembly.RAST.CDS.465 or PK_S18_assembly.RAST.CDS.465_mRNA | -